Escherichia coli str. K-12 substr. MG1655 (brsynth/rpExtractSink): seed:D-galactarate, D-glucarate and D-glycerate catabolism/Glucarate to Pyruvate and Glycerate3P
Organism: Escherichia coli K-12
3 reactions and 4 genes.
The model file names no subsystems; reactions are grouped by the subsystem or pathway that their identifiers have in BiGG, VMH, KEGG or MetaCyc, so a group may be only a fragment of its pathway.

- galactarate → H2O + 5-dehydro-4-deoxy-D-glucarate in the cytoplasm. RE115511D (EC 4.2.1.42), encoded by GARD_ECOLI.
- 5-dehydro-4-deoxy-D-glucarate → pyruvate + 2-hydroxy-3-oxopropanoate in the cytoplasm. R3BECC731 (EC 4.1.2.20), encoded by GARL_ECOLI.
- D-glucarate → H2O + 5-dehydro-4-deoxy-D-glucarate in the cytoplasm. RE4767C03 (EC 4.2.1.40), encoded by GUDD_ECOLI or GUDX_ECOLI.

Genes: GARL_ECOLI, GARD_ECOLI, GUDD_ECOLI, GUDX_ECOLI